# Nonribosomal peptide structures - Mannheimia haemolytica D174
KEGG pathway mhao01054
Organism: Mannheimia haemolytica D174 (Prokaryotes > Bacteria > other Gammaproteobacteria > Mannheimia)
Projected from a reference pathway through KEGG orthologs, so not all of it need apply to this organism.
Class: Metabolism > Metabolism of terpenoids and polyketides

[Genes]
J451_09265: aspartate racemase [K01779; EC 5.1.1.13]
